Cardiolipin Biosynthesis CL(16:1(9Z)/18:1(9Z)/22:6(4Z,7Z,10Z,13Z,16Z,19Z)/22:5(4Z,7Z,10Z,13Z,16Z)) (SMP0284505)

Organism: Mus musculus
Category: Metabolite Pathway / Metabolic

Summary:
Cardiolipin (CL) is an important component of the inner mitochondrial membrane where it constitutes about 20% of the total lipid composition. It is essential for the optimal function of numerous enzymes that are involved in mitochondrial energy metabolism (Wikipedia). Cardiolipin biosynthesis occurs mainly in the mitochondria, but there also exists an alternative synthesis route for CDP-diacylglycerol that takes place in the endoplasmic reticulum. This second route may supplement this pathway. All membrane-localized enzymes are coloured dark green in the image. First, dihydroxyacetone phosphate (or glycerone phosphate) from glycolysis is used by the cytosolic enzyme glycerol-3-phosphate dehydrogenase [NAD(+)] to synthesize sn-glycerol 3-phosphate. Second, the mitochondrial outer membrane enzyme glycerol-3-phosphate acyltransferase esterifies an acyl-group to the sn-1 position of sn-glycerol 3-phosphate to form 1-acyl-sn-glycerol 3-phosphate (lysophosphatidic acid or LPA). Third, the enzyme 1-acyl-sn-glycerol-3-phosphate acyltransferase converts LPA into phosphatidic acid (PA or 1,2-diacyl-sn-glycerol 3-phosphate) by esterifying an acyl-group to the sn-2 position of the glycerol backbone. PA is then transferred to the inner mitochondrial membrane to continue cardiolipin synthesis. Fourth, magnesium-dependent phosphatidate cytidylyltransferase catalyzes the conversion of PA into CDP-diacylglycerol. Fifth, CDP-diacylglycerol--glycerol-3-phosphate 3-phosphatidyltransferase synthesizes phosphatidylglycerophosphate (PGP). Sixth, phosphatidylglycerophosphatase and protein-tyrosine phosphatase dephosphorylates PGP to form phosphatidylglycerol (PG). Last, cardiolipin synthase catalyzes the synthesis of cardiolipin by transferring a phosphatidyl group from a second CDP-diacylglycerol to PG. It requires a divalent metal cation cofactor.

Reactions among these elements:
1. Dihydroxyacetone phosphate + NADH => Glycerol 3-phosphate + NAD; enzyme: Glycerol-3-phosphate dehydrogenase [NAD(+)], cytoplasmic (Gpd1)
2. LysoPA(16:1(9Z)/0:0) + Oleoyl-CoA => PA(16:1(9Z)/18:1(9Z)) + Coenzyme A; enzyme: 1-Acyl-sn-glycerol-3-phosphate acyltransferase epsilon (Agpat5)
3. Cytidine triphosphate + PA(16:1(9Z)/18:1(9Z)) => Pyrophosphate + CDP-DG(16:1(9Z)/18:1(9Z)); enzyme: Phosphatidate cytidylyltransferase 2 (Cds2)
4. CDP-DG(16:1(9Z)/18:1(9Z)) + Glycerol 3-phosphate => PGP(16:1(9Z)/18:1(9Z)) + Cytidine monophosphate; enzyme: CDP-diacylglycerol--glycerol-3-phosphate 3-phosphatidyltransferase, mitochondrial (Pgs1)

Proteins:
Glycerol-3-phosphate dehydrogenase [NAD(+)], cytoplasmic (Gpd1, P13707); Glycerol-3-phosphate dehydrogenase [NAD(+)], cytoplasmic (Gpd1, Q5DTS5); 1-Acyl-sn-glycerol-3-phosphate acyltransferase epsilon (Agpat5, Q9D1E8); 1-acyl-sn-glycerol-3-phosphate acyltransferase epsilon (Agpat5, Q8CGN6); Phosphatidate cytidylyltransferase 2 (Cds2, Q99L43); Phosphatidate cytidylyltransferase 2 (Cds2, Q6NSU1); CDP-diacylglycerol--glycerol-3-phosphate 3-phosphatidyltransferase, mitochondrial (Pgs1, Q8BHF7); CDP-diacylglycerol--glycerol-3-phosphate 3-phosphatidyltransferase, mitochondrial (Pgs1, Q8R4R7); Phosphatidylglycerophosphatase and protein-tyrosine phosphatase 1 (Ptpmt1, Q66GT5); Phosphatidylglycerophosphatase and protein-tyrosine phosphatase 1 (Ptpmt1, Q9D622); Glycerol-3-phosphate acyltransferase; Cardiolipin synthase

Genes in the diagram:
Gpam, Crls1

Metabolites:
CDP-DG(16:1(9Z)/18:1(9Z)); CDP-DG(22:6(4Z,7Z,10Z,13Z,16Z,19Z)/22:5(4Z,7Z,10Z,13Z,16Z)); Coenzyme A; Cytidine monophosphate; Cytidine triphosphate; Dihydroxyacetone phosphate; Glycerol 3-phosphate; Hydrogen Ion; LysoPA(16:1(9Z)/0:0); NAD; NADH; Oleoyl-CoA; PA(16:1(9Z)/18:1(9Z)); PG(16:0/16:0); PGP(16:1(9Z)/18:1(9Z)); Phosphate; Pyrophosphate; Water

References:
PMID 3027100, PMID 3755721, PMID 3015943, PMID 1721057, PMID 16682971, PMID 16141072